Pathway: Proteasome - Pseudonocardia sp. AL041005-10
KEGG pathway psea03050
Organism: Pseudonocardia sp. AL041005-10 (Prokaryotes > Bacteria > Actinomycetota > Pseudonocardia)
Derived from the reference map by orthology, which does not show that the pathway is active here.
Class: Genetic Information Processing > Folding, sorting and degradation

Genes
- WY02_02515: proteasome subunit alpha [K03432; EC 3.4.25.1]
- WY02_02520: proteasome subunit beta [K03433; EC 3.4.25.1]
- WY02_20845: proteasome subunit beta [K03433; EC 3.4.25.1]
